Cysteine and methionine metabolism in Gardnerella vaginalis
Subsystem of 2702.522 (emmamglass/bacterialvaginosis_interactions), a genome-scale metabolic model of Gardnerella vaginalis. It holds 15 reactions and 16 genes.
The model file names no subsystems; reactions are grouped by the subsystem or pathway that their identifiers have in BiGG, VMH, KEGG or MetaCyc, so a group may be only a fragment of its pathway.
The model names genes by KEGG entries, such as gvg:HMPREF0421_20719. These are probably homologs, not this organism's own genes.

1. 3-Mercaptolactate:NAD+ oxidoreductase (rxn02228_c), EC 1.1.1.27
   3-Mercaptolactate + NAD ⇌ Mercaptopyruvate + NADH + H+  (cytosol)
   Genes: gvg:HMPREF0421_20719 or gvg:HMPREF0421_20527

2. CGT (rxn34671_c), EC 2.6.1.1, 2.6.1.3
   L-Glutamate + Mercaptopyruvate ⇌ L-Cysteine + 2-Oxoglutarate  (cytosol)
   Genes: gvh:HMPREF9231_1230

3. L-Cysteate:2-oxoglutarate aminotransferase (rxn33740_c), EC 2.6.1.1
   L-Cysteate + 2-Oxoglutarate ⇌ 3-Sulfopyruvate + L-Glutamate  (cytosol)
   Genes: gvh:HMPREF9231_1230

4. 3-Sulfino-L-Alanine:2-Oxoglutarate Aminotransferase (rxn33295_c), EC 2.6.1.1
   3-Sulfinoalanine + 2-Oxoglutarate ⇌ 3-Sulfinopyruvate + L-Glutamate  (cytosol)
   Genes: gvh:HMPREF9231_1230

5. 5'-methylthioadenosine nucleosidase (rxn30734_c), EC 3.2.2.16, 3.2.2.9
   5-Methylthioadenosine + H2O ⇌ 5-Methylthio-D-ribose + Adenine  (cytosol)
   Genes: gvg:HMPREF0421_20349 or gvg:HMPREF0421_20379

6. S-Adenosyl-L-homocysteine homocysteinylribohydrolase (rxn00143_c), EC 3.2.2.9
   S-Adenosyl-homocysteine + H2O ⇌ S-Ribosylhomocysteine + Adenine  (cytosol)
   Genes: gvg:HMPREF0421_20349 or gvg:HMPREF0421_20379

7. S-(5-deoxy-D-ribos-5-yl)-L-homocysteine homocysteine-lyase[(4S)-4,5-dihydroxypentan-2,3-dione-forming] (rxn14169_c), EC 4.4.1.21
   S-Ribosylhomocysteine → N-(3-Oxododecanoyl)homoserine lactone + Homocysteine  (cytosol)
   Genes: gvg:HMPREF0421_20913

8. 5-Methyltetrahydrofolate:L-homocysteine S-methyltransferase (rxn35345_c), EC 2.1.1.13
   5-Methyltetrahydrofolate + Homocysteine ⇌ L-Methionine + Tetrahydrofolate  (cytosol)
   Genes: daa:AKL17_2636

9. Methionine Adenosyltransferase (rxn28979_c), EC 2.5.1.6
   H2O + ATP + L-Methionine → Phosphate + PPi + S-Adenosyl-L-methionine + H+  (cytosol)
   Genes: gvh:HMPREF9231_0802

10. DNA (cytosine-5-)-methyltransferase (rxn35283_c), EC 2.1.1.37
   DNA cytosine + S-Adenosyl-L-methionine ⇌ DNA 5-methylcytosine + S-Adenosyl-homocysteine + H+  (cytosol)
   Genes: ank:AnaeK_3948

11. ADENOSYLHOMOCYSTEINASE-RXN (rxn33400_c), EC 3.3.1.1
   H2O + S-Adenosyl-homocysteine ⇌ Homocysteine + Adenosine  (cytosol)
   Genes: gvh:HMPREF9231_1173

12. 5-Methyltetrahydropteroyltriglutamate---Homocysteine S-Methyltransferase (rxn35284_c), EC 2.1.1.14
   Homocysteine + 5-Methyltetrahydropteroyltri-L-glutamate → L-Methionine + Tetrahydropteroyltri-L-glutamate  (cytosol)
   Genes: gvh:HMPREF9231_0819

13. Serine Acetyltransferase (rxn27109_c), EC 2.3.1.30
   L-Serine + Acetyl-CoA ⇌ O-Acetyl-L-serine + CoA  (cytosol)
   Genes: gvg:HMPREF0421_21032 or mpl:Mpal_1220

14. Cysteine Synthase (rxn32343_c), EC 2.5.1.47, 2.5.1.65
   H2S + O-Acetyl-L-serine → Acetate + L-Cysteine  (cytosol)
   Genes: pfla:Pflav_073950 or gvg:HMPREF0421_21031

15. L-Serine hydro-lyase (deaminating) (rxn00426_c), EC 4.3.1.17
   L-Serine ⇌ Dehydroalanine + H2O  (cytosol)
   Genes: gvg:HMPREF0421_20456